One subsystem of iML1515 with pDNA synthesis and sink reactions. (Gotsmy/FBA-Hyb), a genome-scale metabolic model of Escherichia coli str. K-12 substr. MG1655: 5 reactions and 4 genes.
The model file names no subsystems; reactions are grouped by the subsystem or pathway that their identifiers have in BiGG, VMH, KEGG or MetaCyc, so a group may be only a fragment of its pathway.

1. Glycerate kinase, EC 2.7.1.31
   ATP + (R)-Glycerate -> 3-Phospho-D-glycerate + ADP + H+  (cytosol)
   Genes: glxK [b0514]

2. Dehydroglycine Hydratase
   Dehydroglycine + H2O + H+ -> Glyoxylate + Ammonium  (cytosol)
   Genes: none (spontaneous)

3. Glyoxalate carboligase, EC 4.1.1.47
   2 Glyoxylate + H+ -> 2-Hydroxy-3-oxopropanoate + CO2  (cytosol)
   Genes: gcl [b0507]

4. Glycolate dehydrogenase (NAD), EC 1.1.1.79, 1.1.1.26, 1.1.1.29
   Glyoxylate + H+ + NADH -> Glycolate + NAD+  (cytosol)
   Genes: ghrB [b3553] or ghrA [b1033]

5. Glycolate dehydrogenase (NADP), EC 1.1.1.79
   Glyoxylate + H+ + NADPH -> Glycolate + NADP+  (cytosol)
   Genes: ghrA [b1033] or ghrB [b3553]

Genes: gcl, ghrB, ghrA, glxK

Subsystem: Glyoxylate Metabolism